One subsystem of sve_target_model_sco (kaist-sbml/gem), a genome-scale metabolic model of an organism or community that the file does not name: 4 reactions and 10 genes.

1. succinyl-CoA:acetyl-CoA C-acyltransferase;
   CoA + 3-Oxoadipyl-CoA <=> Acetyl-CoA + Succinyl-CoA  (cytoplasm)
   Genes: SVEN_RS09860

2. 2-phenylacetamide amidohydrolase
   2-phenylacetamide + H2O <=> Phenylacetic acid + Ammonium  (cytoplasm)
   Genes: SVEN_RS28565

3. (3S)-3-hydroxyacyl-CoA hydro-lyase
   H2O + 5-Carboxy-2-pentenoyl-CoA <=> (3S)-3-Hydroxyadipyl-CoA  (cytoplasm)
   Genes: SVEN_RS28785 or SVEN_RS02310 or SVEN_RS27670 or SVEN_RS15340 or SVEN_RS08145 or SVEN_RS01330 or SVEN_RS00115

4. L-phenylalanine carboxy-lyase (phenylethylamine-forming)
   H+ + L-Phenylalanine <=> phenylethylamine + CO2  (cytoplasm)
   Genes: SVEN_RS03080

Subsystem: Phenylalanine metabolism